Amino sugar and nucleotide sugar metabolism in Pseudarthrobacter sulfonivorans
Subsystem of KBase model GCF_001484605.1, a genome-scale metabolic model of Pseudarthrobacter sulfonivorans. It holds 11 reactions and 20 genes.
The model file names no subsystems; reactions are grouped by the subsystem or pathway that their identifiers have in BiGG, VMH, KEGG or MetaCyc, so a group may be only a fragment of its pathway.

reaction | equation | compartment | EC | gene rule | PMID
N-Acetyl-D-glucosamine-6-phosphate amidohydrolase | H2O + N-Acetyl-D-glucosamine 6-phosphate ⇌ Acetate + D-Glucosamine phosphate | cytosol | 3.5.1.25 | AU252_RS09215 and AU252_RS11930 | -
D-glucosamine-6-phosphate aminohydrolase (ketol isomerizing) | H2O + D-Glucosamine phosphate → NH3 + D-fructose-6-phosphate | cytosol | 3.5.99.6 | AU252_RS11935 and AU252_RS18815 and AU252_RS09335 | -
D-Glucosamine 1-phosphate 1,6-phosphomutase | D-Glucosamine1-phosphate ⇌ D-Glucosamine phosphate | cytosol | 5.4.2.10 | AU252_RS17160 | -
ATP:N-acyl-D-mannosamine 6-phosphotransferase | ATP + N-Acetyl-D-mannosamine ⇌ ADP + H+ + N-Acetylmannosamine 6-phosphate | cytosol | 2.7.1.60 | AU252_RS09205 | -
N-Acetyl-D-glucosamine 6-phosphate 2-epimerase | N-Acetyl-D-glucosamine 6-phosphate ⇌ N-Acetylmannosamine 6-phosphate | cytosol | 5.1.3.9 | AU252_RS09210 | -
UDP-N-acetylmuramate:NADP+ oxidoreductase | NADP + UDP-MurNAc ⇌ NADPH + H+ + UDP-N-acetylglucosamine enolpyruvate | cytosol | 1.1.1.158, 1.3.1.98 | AU252_RS16585 | -
Phosphoenolpyruvate:UDP-N-acetyl-D-glucosamine 1-carboxyvinyl-transferase | UDP-N-acetylglucosamine + Phosphoenolpyruvate ⇌ Phosphate + UDP-N-acetylglucosamine enolpyruvate | cytosol | 2.5.1.7 | AU252_RS19235 and AU252_RS11730 | -
chitobiose N-acetylglucosaminohydrolase | H2O + Chitobiose → 2 N-Acetyl-D-glucosamine | cytosol | 3.2.1.52 | AU252_RS07635 and AU252_RS17360 and AU252_RS10135 | -
Acetyl-CoA:D-glucosamine-1-phosphate N-acetyltransferase | Acetyl-CoA + D-Glucosamine1-phosphate → CoA + H+ + N-Acetyl-D-glucosamine1-phosphate | cytosol | 2.3.1.157 | AU252_RS04040 | -
UTP:N-acetyl-alpha-D-glucosamine-1-phosphate uridylyltransferase | UTP + N-Acetyl-D-glucosamine1-phosphate ⇌ PPi + UDP-N-acetylglucosamine | cytosol | 2.7.7.23 | AU252_RS04040 | -
UDP-N-acetyl-D-glucosamine 4-epimerase | UDP-N-acetylglucosamine ⇌ UDP-N-acetyl-D-galactosamine | cytosol | 5.1.3.2, 5.1.3.7 | AU252_RS14610 and AU252_RS14385 and AU252_RS15540 and AU252_RS17715 and AU252_RS14145 | -